Biosynthesis of secondary metabolites - Euzebya pacifica (part 1 of 3)
KEGG pathway euz01110
Organism: Euzebya pacifica (Prokaryotes > Bacteria > Actinomycetota > Euzebya)
Genes are placed on KEGG's reference pathway by orthology. The organism may not use every step.
Class: Pathway map

Valine/isoleucine biosynthesis, pyruvate => valine / 2-oxobutanoate => isoleucine (module M00019, complete in this genome):
1. Pyruvate <=> (S)-2-Acetolactate. (S)-2-Acetolactate + CO2 <=> 2 Pyruvate (R00226, EC 2.2.1.6). Catalysed by acetolactate synthase I/II/III large subunit: DVS28_a0086, DVS28_a1975, DVS28_a2120, DVS28_a2840, DVS28_a3639, DVS28_a4232; acetolactate synthase I/III small subunit: DVS28_a3638.
2. (S)-2-Acetolactate <=> 3-Hydroxy-3-methyl-2-oxobutanoic acid (R05071, EC 1.1.1.86). Catalysed by ketol-acid reductoisomerase: DVS28_a3637.
3. 3-Hydroxy-3-methyl-2-oxobutanoic acid <=> (R)-2,3-Dihydroxy-3-methylbutanoate. (R)-2,3-Dihydroxy-3-methylbutanoate + NADP+ <=> 3-Hydroxy-3-methyl-2-oxobutanoic acid + NADPH + H+ (R04440, EC 1.1.1.86). Catalysed by ketol-acid reductoisomerase: DVS28_a3637.
  Alternative to steps 2-3: (S)-2-Acetolactate => (R)-2,3-Dihydroxy-3-methylbutanoate. (R)-2,3-Dihydroxy-3-methylbutanoate + NADP+ <=> (S)-2-Acetolactate + NADPH + H+ (R04439, EC 1.1.1.86). Catalysed by ketol-acid reductoisomerase: DVS28_a3637.
4. (R)-2,3-Dihydroxy-3-methylbutanoate <=> 3-Methyl-2-oxobutanoic acid. (R)-2,3-Dihydroxy-3-methylbutanoate <=> 3-Methyl-2-oxobutanoic acid + H2O (R04441, EC 4.2.1.9). Catalysed by dihydroxy-acid dehydratase: DVS28_a4038.
5. 3-Methyl-2-oxobutanoic acid <=> L-Valine. L-Valine + 2-Oxoglutarate <=> 3-Methyl-2-oxobutanoic acid + L-Glutamate (R01214, EC 2.6.1.42). Catalysed by branched-chain amino acid aminotransferase: DVS28_a0734, DVS28_a2344, DVS28_a3495.
6. New starting compound: 2-Oxobutanoate <=> (S)-2-Aceto-2-hydroxybutanoate. Pyruvate + 2-Oxobutanoate <=> (S)-2-Aceto-2-hydroxybutanoate + CO2 (R08648, EC 2.2.1.6). Catalysed by acetolactate synthase I/II/III large subunit: DVS28_a0086, DVS28_a1975, DVS28_a2120, DVS28_a2840, DVS28_a3639, DVS28_a4232; acetolactate synthase I/III small subunit: DVS28_a3638.
7. (S)-2-Aceto-2-hydroxybutanoate <=> (R)-3-Hydroxy-3-methyl-2-oxopentanoate (R05069, EC 1.1.1.86). Catalysed by ketol-acid reductoisomerase: DVS28_a3637.
8. (R)-3-Hydroxy-3-methyl-2-oxopentanoate <=> (R)-2,3-Dihydroxy-3-methylpentanoate. (R)-2,3-Dihydroxy-3-methylpentanoate + NADP+ <=> (R)-3-Hydroxy-3-methyl-2-oxopentanoate + NADPH + H+ (R05068, EC 1.1.1.86). Catalysed by ketol-acid reductoisomerase: DVS28_a3637.
9. (R)-2,3-Dihydroxy-3-methylpentanoate <=> (S)-3-Methyl-2-oxopentanoic acid. (R)-2,3-Dihydroxy-3-methylpentanoate <=> (S)-3-Methyl-2-oxopentanoic acid + H2O (R05070, EC 4.2.1.9). Catalysed by dihydroxy-acid dehydratase: DVS28_a4038.
10. (S)-3-Methyl-2-oxopentanoic acid <=> L-Isoleucine. L-Isoleucine + 2-Oxoglutarate <=> (S)-3-Methyl-2-oxopentanoic acid + L-Glutamate (R02199, EC 2.6.1.42). Catalysed by branched-chain amino acid aminotransferase: DVS28_a0734, DVS28_a2344, DVS28_a3495.

Histidine biosynthesis, PRPP => histidine (module M00026, complete in this genome):
1. 5-Phospho-alpha-D-ribose 1-diphosphate <=> 1-(5-Phospho-D-ribosyl)-ATP. 1-(5-Phospho-D-ribosyl)-ATP + Diphosphate <=> ATP + 5-Phospho-alpha-D-ribose 1-diphosphate (R01071, EC 2.4.2.17). Catalysed by ATP phosphoribosyltransferase: DVS28_a0994.
2. 1-(5-Phospho-D-ribosyl)-ATP <=> Phosphoribosyl-AMP. 1-(5-Phospho-D-ribosyl)-ATP + H2O <=> Phosphoribosyl-AMP + Diphosphate (R04035, EC 3.6.1.31). Catalysed by phosphoribosyl-ATP pyrophosphohydrolase: DVS28_a0993.
3. Phosphoribosyl-AMP <=> 5-(5-Phospho-D-ribosylaminoformimino)-1-(5-phosphoribosyl)-imidazole-4-carboxamide. Phosphoribosyl-AMP + H2O <=> 5-(5-Phospho-D-ribosylaminoformimino)-1-(5-phosphoribosyl)-imidazole-4-carboxamide (R04037, EC 3.5.4.19). Catalysed by phosphoribosyl-AMP cyclohydrolase: DVS28_a2858.
4. 5-(5-Phospho-D-ribosylaminoformimino)-1-(5-phosphoribosyl)-imidazole-4-carboxamide <=> N-(5'-Phospho-D-1'-ribulosylformimino)-5-amino-1-(5''-phospho-D-ribosyl)-4-imidazolecarboxamide (R04640, EC 5.3.1.16). Catalysed by phosphoribosyl isomerase A: DVS28_a2870.
5. N-(5'-Phospho-D-1'-ribulosylformimino)-5-amino-1-(5''-phospho-D-ribosyl)-4-imidazolecarboxamide <=> D-erythro-1-(Imidazol-4-yl)glycerol 3-phosphate. N-(5'-Phospho-D-1'-ribulosylformimino)-5-amino-1-(5''-phospho-D-ribosyl)-4-imidazolecarboxamide + L-Glutamine <=> D-erythro-1-(Imidazol-4-yl)glycerol 3-phosphate + 1-(5'-Phosphoribosyl)-5-amino-4-imidazolecarboxamide + L-Glutamate (R04558, EC 4.3.2.10). Catalysed by imidazole glycerol-phosphate synthase subunit HisF: DVS28_a2869; imidazole glycerol-phosphate synthase subunit HisH: DVS28_a2871.
6. D-erythro-1-(Imidazol-4-yl)glycerol 3-phosphate <=> 3-(Imidazol-4-yl)-2-oxopropyl phosphate. D-erythro-1-(Imidazol-4-yl)glycerol 3-phosphate <=> 3-(Imidazol-4-yl)-2-oxopropyl phosphate + H2O (R03457, EC 4.2.1.19). Catalysed by imidazoleglycerol-phosphate dehydratase: DVS28_a2872.
7. 3-(Imidazol-4-yl)-2-oxopropyl phosphate <=> L-Histidinol phosphate. L-Histidinol phosphate + 2-Oxoglutarate <=> 3-(Imidazol-4-yl)-2-oxopropyl phosphate + L-Glutamate (R03243, EC 2.6.1.9). Catalysed by histidinol-phosphate aminotransferase: DVS28_a2873.
8. L-Histidinol phosphate <=> L-Histidinol. L-Histidinol phosphate + H2O <=> L-Histidinol + Orthophosphate (R03013, EC 3.1.3.15). Catalysed by histidinol-phosphatase: DVS28_a1328.
9. L-Histidinol <=> L-Histidinal. L-Histidinol + NAD+ <=> L-Histidinal + NADH + H+ (R03012, EC 1.1.1.23). Catalysed by histidinol dehydrogenase: DVS28_a2874.
10. L-Histidinal <=> L-Histidine. L-Histidinal + H2O + NAD+ <=> L-Histidine + NADH + H+ (R01163, EC 1.1.1.23). Catalysed by histidinol dehydrogenase: DVS28_a2874.

Tryptophan biosynthesis, chorismate => tryptophan (module M00023, complete in this genome):
1. Chorismate <=> Anthranilate. Chorismate + Ammonia <=> Anthranilate + Pyruvate + H2O (R00985, EC 4.1.3.27). Catalysed by anthranilate synthase component I: DVS28_a2857; anthranilate synthase component II: DVS28_a0021. Alternatively: Chorismate + L-Glutamine <=> Anthranilate + Pyruvate + L-Glutamate (R00986, EC 4.1.3.27). Catalysed by anthranilate synthase component I: DVS28_a2857; anthranilate synthase component II: DVS28_a0021.
2. Anthranilate <=> N-(5-Phospho-D-ribosyl)anthranilate. N-(5-Phospho-D-ribosyl)anthranilate + Diphosphate <=> Anthranilate + 5-Phospho-alpha-D-ribose 1-diphosphate (R01073, EC 2.4.2.18). Catalysed by anthranilate phosphoribosyltransferase: DVS28_a2288.
3. N-(5-Phospho-D-ribosyl)anthranilate <=> 1-(2-Carboxyphenylamino)-1-deoxy-D-ribulose 5-phosphate (R03509, EC 5.3.1.24). Catalysed by phosphoribosyl isomerase A: DVS28_a2870.
4. 1-(2-Carboxyphenylamino)-1-deoxy-D-ribulose 5-phosphate <=> Indoleglycerol phosphate. 1-(2-Carboxyphenylamino)-1-deoxy-D-ribulose 5-phosphate <=> Indoleglycerol phosphate + CO2 + H2O (R03508, EC 4.1.1.48). Catalysed by indole-3-glycerol phosphate synthase: DVS28_a2854.
5. Indoleglycerol phosphate <=> L-Tryptophan. L-Serine + Indoleglycerol phosphate <=> L-Tryptophan + D-Glyceraldehyde 3-phosphate + H2O (R02722, EC 4.2.1.20). Catalysed by tryptophan synthase alpha chain: DVS28_a2852; tryptophan synthase beta chain: DVS28_a2853; tryptophan synthase beta chain: DVS28_a3564.

Threonine biosynthesis, aspartate => homoserine => threonine (module M00018, complete in this genome):
1. L-Aspartate <=> 4-Phospho-L-aspartate. ATP + L-Aspartate <=> ADP + 4-Phospho-L-aspartate (R00480, EC 2.7.2.4). Catalysed by aspartate kinase: DVS28_a0618.
2. 4-Phospho-L-aspartate <=> L-Aspartate 4-semialdehyde. L-Aspartate 4-semialdehyde + Orthophosphate + NADP+ <=> 4-Phospho-L-aspartate + NADPH + H+ (R02291, EC 1.2.1.11). Catalysed by aspartate-semialdehyde dehydrogenase: DVS28_a0619.
3. L-Aspartate 4-semialdehyde <=> L-Homoserine. L-Homoserine + NAD+ <=> L-Aspartate 4-semialdehyde + NADH + H+ (R01773, EC 1.1.1.3). Catalysed by homoserine dehydrogenase: DVS28_a3782. Alternatively: L-Homoserine + NADP+ <=> L-Aspartate 4-semialdehyde + NADPH + H+ (R01775, EC 1.1.1.3). Catalysed by homoserine dehydrogenase: DVS28_a3782.
4. L-Homoserine <=> O-Phospho-L-homoserine. ATP + L-Homoserine <=> ADP + O-Phospho-L-homoserine (R01771, EC 2.7.1.39). Catalysed by homoserine kinase: DVS28_a3781.
5. O-Phospho-L-homoserine <=> L-Threonine. O-Phospho-L-homoserine + H2O <=> L-Threonine + Orthophosphate (R01466, EC 4.2.3.1). Catalysed by threonine synthase: DVS28_a2694, DVS28_a3544, DVS28_a3813, DVS28_a4332.

Lycopene biosynthesis, geranylgeranyl-PP => lycopene (module M00097, complete in this genome):
1. Geranylgeranyl diphosphate <=> Prephytoene diphosphate. 2 Geranylgeranyl diphosphate <=> Diphosphate + Prephytoene diphosphate (R02065, EC 2.5.1.32). Catalysed by 15-cis-phytoene synthase: DVS28_a3644.
2. Prephytoene diphosphate <=> 15-cis-Phytoene. Prephytoene diphosphate <=> Diphosphate + 15-cis-Phytoene (R04218, EC 2.5.1.32). Catalysed by 15-cis-phytoene synthase: DVS28_a3644.
3. 15-cis-Phytoene <=> 15,9'-dicis-Phytofluene. Reaction R09653. No gene is listed for this step.
4. 15,9'-dicis-Phytofluene <=> 9,15,9'-tricis-zeta-Carotene. Reaction R09654. No gene is listed for this step.
5. 9,15,9'-tricis-zeta-Carotene <=> 9,9'-dicis-zeta-Carotene. Reaction R09655. No gene is listed for this step.
6. 9,9'-dicis-zeta-Carotene <=> 7,9,9'-tricis-Neurosporene. Reaction R09656. No gene is listed for this step.
7. 7,9,9'-tricis-Neurosporene <=> 7,9,7',9'-tetracis-Lycopene. Reaction R09658. No gene is listed for this step.
8. 7,9,7',9'-tetracis-Lycopene <=> Lycopene. Reaction R07512. No gene is listed for this step.
9. From the product of step 2: 15-cis-Phytoene <=> all-trans-Phytofluene. 15-cis-Phytoene + Acceptor <=> all-trans-Phytofluene + Reduced acceptor (R09692, EC 1.3.99.28, 1.3.99.29, 1.3.99.31). Catalysed by phytoene desaturase: DVS28_a3645.
10. all-trans-Phytofluene <=> all-trans-zeta-Carotene. all-trans-Phytofluene + Acceptor <=> all-trans-zeta-Carotene + Reduced acceptor (R04787, EC 1.3.99.28, 1.3.99.29, 1.3.99.31). Catalysed by phytoene desaturase: DVS28_a3645.
11. all-trans-zeta-Carotene <=> all-trans-Neurosporene. all-trans-zeta-Carotene + Reduced acceptor + Oxygen <=> all-trans-Neurosporene + 2 H2O + Acceptor (R04798, EC 1.3.99.26, 1.3.99.28, 1.3.99.31). Catalysed by phytoene desaturase: DVS28_a3645.
12. all-trans-Neurosporene <=> Lycopene. all-trans-Neurosporene + Reduced acceptor + Oxygen <=> Lycopene + Acceptor + 2 H2O (R04800, EC 1.3.99.26, 1.3.99.31). Catalysed by phytoene desaturase: DVS28_a3645.

Ornithine-ammonia cycle (module M00978, complete in this genome):
1. Ammonia <=> L-Glutamine. ATP + L-Glutamate + Ammonia <=> ADP + Orthophosphate + L-Glutamine (R00253, EC 6.3.1.2). Catalysed by glutamine synthetase: DVS28_a2237, DVS28_a2244, DVS28_a2264.
2. L-Glutamine <=> Carbamoyl phosphate. 2 ATP + L-Glutamine + HCO3- + H2O <=> 2 ADP + Orthophosphate + L-Glutamate + Carbamoyl phosphate (R00575, EC 6.3.5.5). Catalysed by carbamoyl-phosphate synthase large subunit: DVS28_a1785; carbamoyl-phosphate synthase small subunit: DVS28_a1784.
3. Carbamoyl phosphate <=> L-Citrulline. Carbamoyl phosphate + L-Ornithine <=> Orthophosphate + L-Citrulline (R01398, EC 2.1.3.3). Catalysed by ornithine carbamoyltransferase: DVS28_a1845.
4. L-Citrulline <=> N-(L-Arginino)succinate. ATP + L-Citrulline + L-Aspartate <=> AMP + Diphosphate + N-(L-Arginino)succinate (R01954, EC 6.3.4.5). Catalysed by argininosuccinate synthase: DVS28_a4890.
5. N-(L-Arginino)succinate <=> L-Arginine. N-(L-Arginino)succinate <=> Fumarate + L-Arginine (R01086, EC 4.3.2.1). Catalysed by argininosuccinate lyase: DVS28_a1848.
6. L-Arginine <=> CO2 + Ammonia. L-Arginine + 2 H2O <=> L-Ornithine + CO2 + 2 Ammonia (R13308, EC 3.5.3.27). Catalysed by arginine dihydrolase: DVS28_a2780.

Pantothenate biosynthesis, valine/L-aspartate => pantothenate (module M00119, complete in this genome):
1. L-Valine <=> 3-Methyl-2-oxobutanoic acid. Reaction R01214 (DVS28_a0734, DVS28_a2344, DVS28_a3495), as in step 5 of module M00019.
2. 3-Methyl-2-oxobutanoic acid <=> 2-Dehydropantoate. 5,10-Methylenetetrahydrofolate + 3-Methyl-2-oxobutanoic acid + H2O <=> Tetrahydrofolate + 2-Dehydropantoate (R01226, EC 2.1.2.11). Catalysed by 3-methyl-2-oxobutanoate hydroxymethyltransferase: DVS28_a2231.
3. 2-Dehydropantoate <=> (R)-Pantoate. (R)-Pantoate + NADP+ <=> 2-Dehydropantoate + NADPH + H+ (R02472, EC 1.1.1.169). Catalysed by 2-dehydropantoate 2-reductase: DVS28_a2679, DVS28_a4228, DVS28_a4229.
4. New starting compound: L-Aspartate <=> beta-Alanine. L-Aspartate <=> beta-Alanine + CO2 (R00489, EC 4.1.1.11). Catalysed by aspartate 1-decarboxylase: DVS28_a4101.
5. (R)-Pantoate + beta-Alanine <=> Pantothenate. ATP + (R)-Pantoate + beta-Alanine <=> AMP + Diphosphate + Pantothenate (R02473, EC 6.3.2.1). Catalysed by pantoate--beta-alanine ligase: DVS28_a4102.

Leucine biosynthesis, 2-oxoisovalerate => 2-oxoisocaproate (module M00432, complete in this genome):
1. 3-Methyl-2-oxobutanoic acid + Acetyl-CoA <=> alpha-Isopropylmalate. alpha-Isopropylmalate + CoA <=> Acetyl-CoA + 3-Methyl-2-oxobutanoic acid + H2O (R01213, EC 2.3.3.13). Catalysed by 2-isopropylmalate synthase: DVS28_a3487, DVS28_a3532.
2. alpha-Isopropylmalate <=> (2R,3S)-3-Isopropylmalate. alpha-Isopropylmalate <=> 2-Isopropylmaleate + H2O (R03968, EC 4.2.1.33). Catalysed by 3-isopropylmalate/(R)-2-methylmalate dehydratase large subunit: DVS28_a3520; 3-isopropylmalate/(R)-2-methylmalate dehydratase small subunit: DVS28_a3519. Then: (2R,3S)-3-Isopropylmalate <=> 2-Isopropylmaleate + H2O (R04001, EC 4.2.1.33). Catalysed by 3-isopropylmalate/(R)-2-methylmalate dehydratase large subunit: DVS28_a3520; 3-isopropylmalate/(R)-2-methylmalate dehydratase small subunit: DVS28_a3519.
3. (2R,3S)-3-Isopropylmalate => 4-Methyl-2-oxopentanoate. (2R,3S)-3-Isopropylmalate + NAD+ <=> (2S)-2-Isopropyl-3-oxosuccinate + NADH + H+ (R04426, EC 1.1.1.85). Catalysed by 3-isopropylmalate dehydrogenase: DVS28_a3496, DVS28_a4898. Then: 4-Methyl-2-oxopentanoate + CO2 <=> (2S)-2-Isopropyl-3-oxosuccinate (R01652). Non-enzymatic.

dTDP-L-Rha biosynthesis, Glc-1P => dTDP-L-Rha (module M00793, complete in this genome):
1. D-Glucose 1-phosphate <=> dTDP-glucose. dTTP + D-Glucose 1-phosphate <=> Diphosphate + dTDP-glucose (R02328, EC 2.7.7.24). Catalysed by glucose-1-phosphate thymidylyltransferase: DVS28_a0947.
2. dTDP-glucose <=> dTDP-4-oxo-6-deoxy-D-glucose. dTDP-glucose <=> dTDP-4-oxo-6-deoxy-D-glucose + H2O (R06513, EC 4.2.1.46). Catalysed by dTDP-glucose 4,6-dehydratase: DVS28_a0950, DVS28_a0959.
3. dTDP-4-oxo-6-deoxy-D-glucose <=> dTDP-4-dehydro-beta-L-rhamnose (R06514, EC 5.1.3.13). Catalysed by dTDP-4-dehydrorhamnose 3,5-epimerase: DVS28_a0779, DVS28_a3885.
4. dTDP-4-dehydro-beta-L-rhamnose <=> dTDP-L-rhamnose. dTDP-L-rhamnose + NADP+ <=> dTDP-4-dehydro-beta-L-rhamnose + NADPH + H+ (R02777, EC 1.1.1.133). Catalysed by dTDP-4-dehydrorhamnose reductase: DVS28_a0951.

C10-C20 isoprenoid biosynthesis, bacteria (module M00364, complete in this genome):
1. Dimethylallyl diphosphate + Isopentenyl diphosphate <=> Geranyl diphosphate. Dimethylallyl diphosphate + Isopentenyl diphosphate <=> Diphosphate + Geranyl diphosphate (R01658, EC 2.5.1.1). Catalysed by geranylgeranyl diphosphate synthase, type I: DVS28_a3646.
2. Geranyl diphosphate + Isopentenyl diphosphate <=> trans,trans-Farnesyl diphosphate. Geranyl diphosphate + Isopentenyl diphosphate <=> Diphosphate + trans,trans-Farnesyl diphosphate (R02003, EC 2.5.1.10). Catalysed by geranylgeranyl diphosphate synthase, type I: DVS28_a3646.
3. trans,trans-Farnesyl diphosphate + Isopentenyl diphosphate <=> Geranylgeranyl diphosphate. trans,trans-Farnesyl diphosphate + Isopentenyl diphosphate <=> Diphosphate + Geranylgeranyl diphosphate (R02061, EC 2.5.1.29). Catalysed by geranylgeranyl diphosphate synthase, type I: DVS28_a3646.

Riboflavin biosynthesis, plants and bacteria, GTP => riboflavin/FMN/FAD (module M00125, partly present):
1. GTP <=> 2,5-Diamino-6-(5-phospho-D-ribosylamino)pyrimidin-4(3H)-one. GTP + 4 H2O <=> Formate + 2,5-Diamino-6-(5-phospho-D-ribosylamino)pyrimidin-4(3H)-one + 2 Orthophosphate (R00425, EC 3.5.4.25). Catalysed by GTP cyclohydrolase II: DVS28_a4235; 3,4-dihydroxy 2-butanone 4-phosphate synthase / GTP cyclohydrolase II: DVS28_a1808.
2. 2,5-Diamino-6-(5-phospho-D-ribosylamino)pyrimidin-4(3H)-one <=> 5-Amino-6-(5'-phosphoribosylamino)uracil. 2,5-Diamino-6-(5-phospho-D-ribosylamino)pyrimidin-4(3H)-one + H2O <=> 5-Amino-6-(5'-phosphoribosylamino)uracil + Ammonia (R03459, EC 3.5.4.26). Catalysed by diaminohydroxyphosphoribosylaminopyrimidine deaminase / 5-amino-6-(5-phosphoribosylamino)uracil reductase: DVS28_a1806.
3. 5-Amino-6-(5'-phosphoribosylamino)uracil <=> 5-Amino-6-(5'-phospho-D-ribitylamino)uracil. 5-Amino-6-(5'-phospho-D-ribitylamino)uracil + NADP+ <=> 5-Amino-6-(5'-phosphoribosylamino)uracil + NADPH + H+ (R03458, EC 1.1.1.193). Catalysed by diaminohydroxyphosphoribosylaminopyrimidine deaminase / 5-amino-6-(5-phosphoribosylamino)uracil reductase: DVS28_a1806.
4. 5-Amino-6-(5'-phospho-D-ribitylamino)uracil <=> 5-Amino-6-(1-D-ribitylamino)uracil. Reaction R07280. No gene is listed for this step.
5. New starting compound: D-Ribulose 5-phosphate <=> L-3,4-Dihydroxybutan-2-one 4-phosphate. D-Ribulose 5-phosphate <=> L-3,4-Dihydroxybutan-2-one 4-phosphate + Formate (R07281, EC 4.1.99.12). Catalysed by 3,4-dihydroxy 2-butanone 4-phosphate synthase / GTP cyclohydrolase II: DVS28_a1808.
6. 5-Amino-6-(1-D-ribitylamino)uracil + L-3,4-Dihydroxybutan-2-one 4-phosphate <=> 6,7-Dimethyl-8-(D-ribityl)lumazine. 5-Amino-6-(1-D-ribitylamino)uracil + L-3,4-Dihydroxybutan-2-one 4-phosphate <=> 6,7-Dimethyl-8-(D-ribityl)lumazine + 2 H2O + Orthophosphate (R04457, EC 2.5.1.78). Catalysed by 6,7-dimethyl-8-ribityllumazine synthase: DVS28_a1809.
7. 6,7-Dimethyl-8-(D-ribityl)lumazine <=> Riboflavin. 2 6,7-Dimethyl-8-(D-ribityl)lumazine <=> Riboflavin + 5-Amino-6-(1-D-ribitylamino)uracil (R00066, EC 2.5.1.9). Catalysed by riboflavin synthase: DVS28_a1807.
8. Riboflavin <=> FMN. ATP + Riboflavin <=> ADP + FMN (R00549, EC 2.7.1.26). Catalysed by riboflavin kinase / FMN adenylyltransferase: DVS28_a3379.
9. FMN <=> FAD. ATP + FMN <=> Diphosphate + FAD (R00161, EC 2.7.7.2). Catalysed by riboflavin kinase / FMN adenylyltransferase: DVS28_a3379.

Menaquinone biosynthesis, chorismate (+ polyprenyl-PP) => menaquinol (module M00116, partly present):
1. Chorismate <=> Isochorismate (R01717, EC 5.4.4.2). Catalysed by menaquinone-specific isochorismate synthase: DVS28_a4596.
2. Isochorismate <=> 2-Succinyl-5-enolpyruvyl-6-hydroxy-3-cyclohexene-1-carboxylate. Isochorismate + 2-Oxoglutarate <=> 2-Succinyl-5-enolpyruvyl-6-hydroxy-3-cyclohexene-1-carboxylate + CO2 (R08165, EC 2.2.1.9). Catalysed by 2-succinyl-5-enolpyruvyl-6-hydroxy-3-cyclohexene-1-carboxylate synthase: DVS28_a4598.
3. 2-Succinyl-5-enolpyruvyl-6-hydroxy-3-cyclohexene-1-carboxylate <=> (1R,6R)-6-Hydroxy-2-succinylcyclohexa-2,4-diene-1-carboxylate. Reaction R08166. No gene is listed for this step.
4. (1R,6R)-6-Hydroxy-2-succinylcyclohexa-2,4-diene-1-carboxylate <=> 2-Succinylbenzoate. 2-Succinylbenzoate + H2O <=> (1R,6R)-6-Hydroxy-2-succinylcyclohexa-2,4-diene-1-carboxylate (R04031, EC 4.2.1.113). Catalysed by o-succinylbenzoate synthase: DVS28_a1524, DVS28_a4599.
5. 2-Succinylbenzoate <=> 2-Succinylbenzoyl-CoA. ATP + 2-Succinylbenzoate + CoA <=> AMP + Diphosphate + 2-Succinylbenzoyl-CoA (R04030, EC 6.2.1.26). Catalysed by o-succinylbenzoate---CoA ligase: DVS28_a4602.
6. 2-Succinylbenzoyl-CoA <=> 1,4-Dihydroxy-2-naphthoyl-CoA. 2-Succinylbenzoyl-CoA <=> 1,4-Dihydroxy-2-naphthoyl-CoA + H2O (R07263, EC 4.1.3.36). Catalysed by naphthoate synthase: DVS28_a1748.
7. 1,4-Dihydroxy-2-naphthoyl-CoA <=> 1,4-Dihydroxy-2-naphthoate. 1,4-Dihydroxy-2-naphthoyl-CoA + H2O <=> 1,4-Dihydroxy-2-naphthoate + CoA (R07262, EC 3.1.2.28). Catalysed by 1,4-dihydroxy-2-naphthoyl-CoA hydrolase: DVS28_a4389.
8. 1,4-Dihydroxy-2-naphthoate + all-trans-Polyprenyl diphosphate <=> Demethylmenaquinol. all-trans-Polyprenyl diphosphate + 1,4-Dihydroxy-2-naphthoate <=> Demethylmenaquinol + Diphosphate + CO2 (R10757, EC 2.5.1.74). Catalysed by 1,4-dihydroxy-2-naphthoate polyprenyltransferase: DVS28_a4600.
9. Demethylmenaquinol <=> Menaquinol. Demethylmenaquinol + S-Adenosyl-L-methionine <=> Menaquinol + S-Adenosyl-L-homocysteine (R09736, EC 2.1.1.163). Catalysed by demethylmenaquinone methyltransferase / 2-methoxy-6-polyprenyl-1,4-benzoquinol methylase: DVS28_a4592.

C5 isoprenoid biosynthesis, non-mevalonate pathway (module M00096, partly present):
1. D-Glyceraldehyde 3-phosphate + Pyruvate <=> 1-Deoxy-D-xylulose 5-phosphate. Reaction R05636. No gene is listed for this step.
2. 1-Deoxy-D-xylulose 5-phosphate <=> 2-C-Methyl-D-erythritol 4-phosphate. 2-C-Methyl-D-erythritol 4-phosphate + NADP+ <=> 1-Deoxy-D-xylulose 5-phosphate + NADPH + H+ (R05688, EC 1.1.1.267). Catalysed by 1-deoxy-D-xylulose-5-phosphate reductoisomerase: DVS28_a3403.
3. 2-C-Methyl-D-erythritol 4-phosphate <=> 4-(Cytidine 5'-diphospho)-2-C-methyl-D-erythritol. 2-C-Methyl-D-erythritol 4-phosphate + CTP <=> 4-(Cytidine 5'-diphospho)-2-C-methyl-D-erythritol + Diphosphate (R05633, EC 2.7.7.60). Catalysed by 2-C-methyl-D-erythritol 4-phosphate cytidylyltransferase: DVS28_a4079.
4. 4-(Cytidine 5'-diphospho)-2-C-methyl-D-erythritol <=> 2-Phospho-4-(cytidine 5'-diphospho)-2-C-methyl-D-erythritol. 4-(Cytidine 5'-diphospho)-2-C-methyl-D-erythritol + ATP <=> 2-Phospho-4-(cytidine 5'-diphospho)-2-C-methyl-D-erythritol + ADP (R05634, EC 2.7.1.148). Catalysed by 4-diphosphocytidyl-2-C-methyl-D-erythritol kinase: DVS28_a3963.
5. 2-Phospho-4-(cytidine 5'-diphospho)-2-C-methyl-D-erythritol <=> 2-C-Methyl-D-erythritol 2,4-cyclodiphosphate. 2-Phospho-4-(cytidine 5'-diphospho)-2-C-methyl-D-erythritol <=> 2-C-Methyl-D-erythritol 2,4-cyclodiphosphate + CMP (R05637, EC 4.6.1.12). Catalysed by 2-C-methyl-D-erythritol 2,4-cyclodiphosphate synthase: DVS28_a4078.
6. 2-C-Methyl-D-erythritol 2,4-cyclodiphosphate <=> 1-Hydroxy-2-methyl-2-butenyl 4-diphosphate. 2-C-Methyl-D-erythritol 2,4-cyclodiphosphate + 2 Reduced ferredoxin <=> 1-Hydroxy-2-methyl-2-butenyl 4-diphosphate + H2O + 2 Oxidized ferredoxin (R08689, EC 1.17.7.1). Catalysed by (E)-4-hydroxy-3-methylbut-2-enyl-diphosphate synthase: DVS28_a3399. Alternatively: 1-Hydroxy-2-methyl-2-butenyl 4-diphosphate + H2O + Oxidized flavodoxin <=> 2-C-Methyl-D-erythritol 2,4-cyclodiphosphate + Reduced flavodoxin (R10859, EC 1.17.7.3). Catalysed by (E)-4-hydroxy-3-methylbut-2-enyl-diphosphate synthase: DVS28_a3399.
7. 1-Hydroxy-2-methyl-2-butenyl 4-diphosphate <=> Isopentenyl diphosphate. 1-Hydroxy-2-methyl-2-butenyl 4-diphosphate + 2 Reduced ferredoxin + 2 H+ <=> Isopentenyl diphosphate + 2 Oxidized ferredoxin + H2O (R05884, EC 1.17.7.4). Catalysed by 4-hydroxy-3-methylbut-2-en-1-yl diphosphate reductase: DVS28_a3855.
8. Isopentenyl diphosphate <=> Dimethylallyl diphosphate (R01123, EC 5.3.3.2). Catalysed by isopentenyl-diphosphate Delta-isomerase: DVS28_a3642.

Lysine biosynthesis, DAP aminotransferase pathway, aspartate => lysine (module M00527, partly present):
1. L-Aspartate <=> 4-Phospho-L-aspartate. Reaction R00480 (DVS28_a0618), as in step 1 of module M00018.
2. 4-Phospho-L-aspartate <=> L-Aspartate 4-semialdehyde. Reaction R02291 (DVS28_a0619), as in step 2 of module M00018.
3. L-Aspartate 4-semialdehyde <=> (2S,4S)-4-Hydroxy-2,3,4,5-tetrahydrodipicolinate. L-Aspartate 4-semialdehyde + Pyruvate <=> (2S,4S)-4-Hydroxy-2,3,4,5-tetrahydrodipicolinate + H2O (R10147, EC 4.3.3.7). Catalysed by 4-hydroxy-tetrahydrodipicolinate synthase: DVS28_a0894, DVS28_a3348.
4. (2S,4S)-4-Hydroxy-2,3,4,5-tetrahydrodipicolinate <=> 2,3,4,5-Tetrahydrodipicolinate. 2,3,4,5-Tetrahydrodipicolinate + NAD+ + H2O <=> (2S,4S)-4-Hydroxy-2,3,4,5-tetrahydrodipicolinate + NADH + H+ (R04198, EC 1.17.1.8). Catalysed by 4-hydroxy-tetrahydrodipicolinate reductase: DVS28_a3357, DVS28_a4158. Alternatively: 2,3,4,5-Tetrahydrodipicolinate + NADP+ + H2O <=> (2S,4S)-4-Hydroxy-2,3,4,5-tetrahydrodipicolinate + NADPH + H+ (R04199, EC 1.17.1.8). Catalysed by 4-hydroxy-tetrahydrodipicolinate reductase: DVS28_a3357, DVS28_a4158.
5. 2,3,4,5-Tetrahydrodipicolinate <=> LL-2,6-Diaminoheptanedioate. Reaction R07613. No gene is listed for this step.
6. LL-2,6-Diaminoheptanedioate <=> meso-2,6-Diaminoheptanedioate (R02735, EC 5.1.1.7). Catalysed by diaminopimelate epimerase: DVS28_a3317.
7. meso-2,6-Diaminoheptanedioate <=> L-Lysine. meso-2,6-Diaminoheptanedioate <=> L-Lysine + CO2 (R00451, EC 4.1.1.20). Catalysed by diaminopimelate decarboxylase: DVS28_a3783.

Siroheme biosynthesis, glutamyl-tRNA => siroheme (module M00846, partly present):
1. L-Glutamyl-tRNA(Glu) <=> (S)-4-Amino-5-oxopentanoate. L-Glutamyl-tRNA(Glu) + NADPH + H+ <=> (S)-4-Amino-5-oxopentanoate + tRNA(Glu) + NADP+ (R04109, EC 1.2.1.70). Catalysed by glutamyl-tRNA reductase: DVS28_a4638.
2. (S)-4-Amino-5-oxopentanoate <=> 5-Aminolevulinate. 5-Aminolevulinate <=> (S)-4-Amino-5-oxopentanoate (R02272, EC 5.4.3.8). Catalysed by glutamate-1-semialdehyde 2,1-aminomutase: DVS28_a0777, DVS28_a4629.
3. 5-Aminolevulinate <=> Porphobilinogen. 2 5-Aminolevulinate <=> Porphobilinogen + 2 H2O (R00036, EC 4.2.1.24). Catalysed by porphobilinogen synthase: DVS28_a2366.
4. Porphobilinogen <=> Hydroxymethylbilane. 4 Porphobilinogen + H2O <=> Hydroxymethylbilane + 4 Ammonia (R00084, EC 2.5.1.61). Catalysed by hydroxymethylbilane synthase: DVS28_a4637.
5. Hydroxymethylbilane <=> Uroporphyrinogen III. Hydroxymethylbilane <=> Uroporphyrinogen III + H2O (R03165, EC 4.2.1.75). Catalysed by uroporphyrinogen-III synthase: DVS28_a3130; uroporphyrinogen III methyltransferase / synthase: DVS28_a4636.
6. Uroporphyrinogen III <=> Precorrin 2. 2 S-Adenosyl-L-methionine + Uroporphyrinogen III <=> 2 S-Adenosyl-L-homocysteine + Precorrin 2 (R03194, EC 2.1.1.107). Catalysed by uroporphyrinogen III methyltransferase / synthase: DVS28_a4636.
7. Precorrin 2 <=> Sirohydrochlorin. Precorrin 2 + NAD+ <=> Sirohydrochlorin + NADH + H+ (R03947, EC 1.3.1.76). Catalysed by precorrin-2 dehydrogenase: DVS28_a4756.
8. Sirohydrochlorin <=> Siroheme. Reaction R02864. No gene is listed for this step.

Shikimate pathway, phosphoenolpyruvate + erythrose-4P => chorismate (module M00022, partly present):
1. Phosphoenolpyruvate + D-Erythrose 4-phosphate <=> 2-Dehydro-3-deoxy-D-arabino-heptonate 7-phosphate. Phosphoenolpyruvate + D-Erythrose 4-phosphate + H2O <=> 2-Dehydro-3-deoxy-D-arabino-heptonate 7-phosphate + Orthophosphate (R01826, EC 2.5.1.54). Catalysed by 3-deoxy-7-phosphoheptulonate synthase: DVS28_a2215.
2. 2-Dehydro-3-deoxy-D-arabino-heptonate 7-phosphate <=> 3-Dehydroquinate. 2-Dehydro-3-deoxy-D-arabino-heptonate 7-phosphate <=> 3-Dehydroquinate + Orthophosphate (R03083, EC 4.2.3.4). Catalysed by 3-dehydroquinate synthase: DVS28_a1776.
3. 3-Dehydroquinate <=> 3-Dehydroshikimate. 3-Dehydroquinate <=> 3-Dehydroshikimate + H2O (R03084, EC 4.2.1.10). Catalysed by 3-dehydroquinate dehydratase II: DVS28_a4392.
4. 3-Dehydroshikimate <=> Shikimate. Reaction R02413. No gene is listed for this step.
5. Shikimate <=> Shikimate 3-phosphate. ATP + Shikimate <=> ADP + Shikimate 3-phosphate (R02412, EC 2.7.1.71). Catalysed by shikimate kinase: DVS28_a1775, DVS28_a4611.
6. Shikimate 3-phosphate <=> 5-O-(1-Carboxyvinyl)-3-phosphoshikimate. Phosphoenolpyruvate + Shikimate 3-phosphate <=> Orthophosphate + 5-O-(1-Carboxyvinyl)-3-phosphoshikimate (R03460, EC 2.5.1.19). Catalysed by 3-phosphoshikimate 1-carboxyvinyltransferase: DVS28_a1892.
